One subsystem of 1196191.3 (emmamglass/PATHGENN), a genome-scale metabolic model of Listeria monocytogenes serotype 1/2a str. 10-1321: 12 reactions and 10 genes.
The model file names no subsystems; reactions are grouped by the subsystem or pathway that their identifiers have in BiGG, VMH, KEGG or MetaCyc, so a group may be only a fragment of its pathway.
Identifiers like bur:Bcep18194_B2855 are KEGG genes, often of other species, which seem to stand in for this genome's matching genes.

- Pyridoxol + NADP <=> Pyridoxal + NADPH + H+ in the cytosol. PYRIDOXINE-4-DEHYDROGENASE-RXN (EC 1.1.1.65), encoded by bur:Bcep18194_B2855 or halq:Hrr1229_015230 or sli:Slin_6541 or gma:AciX8_4547.
- ATP + Pyridoxal <=> Pyridoxal phosphate + ADP + H+ in the cytosol. Rxnbwi-11.D (EC 2.7.1.35), encoded by lmo:lmo0662 or rsk:RSKD131_0231.
- ATP + Pyridoxol <=> Pyridoxine phosphate + ADP + H+ in the cytosol. 2.7.1.35 (Plastidal) (EC 2.7.1.-), encoded by lmo:lmo0662 or rsk:RSKD131_0231.
- O2 + Pyridoxine phosphate => Pyridoxal phosphate + H2O2 in the cytosol. 1.4.3.5 (Plastidal), encoded by metz:METMT2_0748.
- PM + ATP <=> Pyridoxamine phosphate + ADP + H+ in the cytosol. 2.7.1.35 (Plastidal), encoded by lmo:lmo0662 or rsk:RSKD131_0231.
- H2O + O2 + Pyridoxamine phosphate => NH3 + Pyridoxal phosphate + H2O2 in the cytosol. 1.4.3.5 (Plastidal), encoded by metz:METMT2_0748.
- 4-(Phosphonooxy)-threonine + H2O => 4-Hydroxy-L-threonine + Phosphate in the cytosol. O-Phospho-4-hydroxy-L-threonine phospho-lyase (adding water) (EC 4.2.3.1), encoded by lmn:LM5578_2741.
- NAD + 4-(Phosphonooxy)-threonine <=> 2-Amino-3-oxo-4-phosphonooxybutyrate + NADH + H+ in the cytosol. NAD-dependent threonine 4-phosphate dehydrogenase (EC 1.1.1.262), encoded by rhj:HZY79_12550.
- H+ + 2-Amino-3-oxo-4-phosphonooxybutyrate => 3-Amino-2-oxopropyl phosphate + CO2 in the cytosol. rxn05116, encoded by rhj:HZY79_12550.
- 4-(Phosphonooxy)-threonine + 2-Oxoglutarate <=> 2-Oxo-3-hydroxy-4-phosphobutanoate + L-Glutamate in the cytosol. O-Phospho-4-hydroxy-L-threonine:2-oxoglutarate aminotransferase (EC 2.6.1.52), encoded by lmn:LM5578_0032.
- O2 + Pyridoxol => H2O2 + Pyridoxal in the cytosol. Pyridoxine:oxygen oxidoreductase (deaminating) (EC 1.1.3.12, 1.4.3.5), encoded by metz:METMT2_0748.
- PM + H2O + O2 => NH3 + H2O2 + Pyridoxal in the cytosol. Pyridoxamine:oxygen oxidoreductase (deaminating) (EC 1.4.3.5), encoded by metz:METMT2_0748.

Subsystem: Vitamin B6 metabolism